A KEGG organism pathway
Organism: Mycobacterium tuberculosis EAI5 (Prokaryotes > Bacteria > Actinomycetota > Mycobacterium)
The steps and any description are KEGG's general ones. This genome's genes are matched to them by orthology.

Reaction sequence 1
(1) D-Glyceraldehyde 3-phosphate + Pyruvate <=> 1-Deoxy-D-xylulose 5-phosphate. Pyruvate + D-Glyceraldehyde 3-phosphate <=> 1-Deoxy-D-xylulose 5-phosphate + CO2 (R05636, EC 2.2.1.7). Catalysed by 1-deoxy-D-xylulose-5-phosphate synthase: M943_13870, M943_17440.
(2) 1-Deoxy-D-xylulose 5-phosphate => 2-C-Methyl-D-erythritol 4-phosphate. 2-C-Methyl-D-erythritol 4-phosphate + NADP+ <=> 1-Deoxy-D-xylulose 5-phosphate + NADPH + H+ (R05688, EC 1.1.1.267). Catalysed by 1-deoxy-D-xylulose-5-phosphate reductoisomerase: M943_14810.
(3) 2-C-Methyl-D-erythritol 4-phosphate => 4-(Cytidine 5'-diphospho)-2-C-methyl-D-erythritol. 2-C-Methyl-D-erythritol 4-phosphate + CTP <=> 4-(Cytidine 5'-diphospho)-2-C-methyl-D-erythritol + Diphosphate (R05633, EC 2.7.7.60). Catalysed by 2-C-methyl-D-erythritol 4-phosphate cytidylyltransferase: M943_18420.
(4) 4-(Cytidine 5'-diphospho)-2-C-methyl-D-erythritol => 2-Phospho-4-(cytidine 5'-diphospho)-2-C-methyl-D-erythritol. 4-(Cytidine 5'-diphospho)-2-C-methyl-D-erythritol + ATP <=> 2-Phospho-4-(cytidine 5'-diphospho)-2-C-methyl-D-erythritol + ADP (R05634, EC 2.7.1.148). Catalysed by 4-diphosphocytidyl-2-C-methyl-D-erythritol kinase: M943_05315.
(5) 2-Phospho-4-(cytidine 5'-diphospho)-2-C-methyl-D-erythritol => 2-C-Methyl-D-erythritol 2,4-cyclodiphosphate. 2-Phospho-4-(cytidine 5'-diphospho)-2-C-methyl-D-erythritol <=> 2-C-Methyl-D-erythritol 2,4-cyclodiphosphate + CMP (R05637, EC 4.6.1.12). Catalysed by 2-C-methyl-D-erythritol 2,4-cyclodiphosphate synthase: M943_18415.
(6) 2-C-Methyl-D-erythritol 2,4-cyclodiphosphate => 1-Hydroxy-2-methyl-2-butenyl 4-diphosphate. 2-C-Methyl-D-erythritol 2,4-cyclodiphosphate + 2 Reduced ferredoxin <=> 1-Hydroxy-2-methyl-2-butenyl 4-diphosphate + H2O + 2 Oxidized ferredoxin (R08689, EC 1.17.7.1). Catalysed by (E)-4-hydroxy-3-methylbut-2-enyl-diphosphate synthase: M943_14800. Alternatively: 1-Hydroxy-2-methyl-2-butenyl 4-diphosphate + H2O + Oxidized flavodoxin <=> 2-C-Methyl-D-erythritol 2,4-cyclodiphosphate + Reduced flavodoxin (R10859, EC 1.17.7.3). Catalysed by (E)-4-hydroxy-3-methylbut-2-enyl-diphosphate synthase: M943_14800.
(7) 1-Hydroxy-2-methyl-2-butenyl 4-diphosphate => Isopentenyl diphosphate. 1-Hydroxy-2-methyl-2-butenyl 4-diphosphate + 2 Reduced ferredoxin + 2 H+ <=> Isopentenyl diphosphate + 2 Oxidized ferredoxin + H2O (R05884, EC 1.17.7.4). Catalysed by 4-hydroxy-3-methylbut-2-en-1-yl diphosphate reductase: M943_17445, M943_05840.
(8) Isopentenyl diphosphate <=> Dimethylallyl diphosphate (R01123, EC 5.3.3.2). Catalysed by isopentenyl-diphosphate Delta-isomerase: M943_09105.

Reaction sequence 2
(1) Dimethylallyl diphosphate + Isopentenyl diphosphate => Geranyl diphosphate. Dimethylallyl diphosphate + Isopentenyl diphosphate <=> Diphosphate + Geranyl diphosphate (R01658, EC 2.5.1.1). Catalysed by geranylgeranyl diphosphate synthase, type I: M943_17450, M943_17520, M943_11240.
(2) Geranyl diphosphate + Isopentenyl diphosphate => trans,trans-Farnesyl diphosphate. Geranyl diphosphate + Isopentenyl diphosphate <=> Diphosphate + trans,trans-Farnesyl diphosphate (R02003, EC 2.5.1.10). Catalysed by geranylgeranyl diphosphate synthase, type I: M943_17450, M943_17520, M943_11240.
(3) trans,trans-Farnesyl diphosphate + Isopentenyl diphosphate => Geranylgeranyl diphosphate. trans,trans-Farnesyl diphosphate + Isopentenyl diphosphate <=> Diphosphate + Geranylgeranyl diphosphate (R02061, EC 2.5.1.29). Catalysed by geranylgeranyl diphosphate synthase, type I: M943_17450, M943_17520, M943_11240.

Further reactions
Acetyl-CoA <=> Acetoacetyl-CoA. 2 Acetyl-CoA <=> CoA + Acetoacetyl-CoA (R00238, EC 2.3.1.16, 2.3.1.9). Catalysed by acetyl-CoA C-acetyltransferase: M943_05660, M943_09700, M943_18115, M943_04785, M943_18230, M943_18280, M943_01295, M943_06940, M943_04500.
Geranyl diphosphate + Isopentenyl diphosphate => 2-cis,6-trans-Farnesyl diphosphate. Geranyl diphosphate + Isopentenyl diphosphate <=> 2-cis,6-trans-Farnesyl diphosphate + Diphosphate (R08528, EC 2.5.1.68). Catalysed by short-chain Z-isoprenyl diphosphate synthase: M943_05720.
2-cis,6-trans-Farnesyl diphosphate => trans,octacis-Decaprenyl diphosphate. 2-cis,6-trans-Farnesyl diphosphate + 7 Isopentenyl diphosphate <=> trans,octacis-Decaprenyl diphosphate + 7 Diphosphate (R09244, EC 2.5.1.86). Catalysed by trans,polycis-decaprenyl diphosphate synthase: M943_12195.
1-Hydroxy-2-methyl-2-butenyl 4-diphosphate => Dimethylallyl diphosphate. Dimethylallyl diphosphate + 2 Oxidized ferredoxin + H2O <=> 1-Hydroxy-2-methyl-2-butenyl 4-diphosphate + 2 Reduced ferredoxin + 2 H+ (R08210, EC 1.17.7.4). Catalysed by 4-hydroxy-3-methylbut-2-en-1-yl diphosphate reductase: M943_17445, M943_05840.

Name of this pathway: Terpenoid backbone biosynthesis - Mycobacterium tuberculosis EAI5
KEGG pathway mtx00900
Class: Metabolism > Metabolism of terpenoids and polyketides

Modules complete in this genome
C10-C20 isoprenoid biosynthesis, bacteria (M00364)
C10-C20 isoprenoid biosynthesis, archaea (M00365)
C5 isoprenoid biosynthesis, non-mevalonate pathway (M00096)
